Reactions with no subsystem in Streptococcus anginosus 1_2_62CV
Subsystem of AGORA 1.03 Streptococcus anginosus 1_2_62CV, a genome-scale metabolic model of Streptococcus anginosus 1_2_62CV. It holds 2 reactions and 8 genes.

- ADP [cytosol] + 4 H+ [extracellular space] + phosphate [cytosol] → ATP [cytosol] + H2O [cytosol] + 3 H+ [cytosol]. ATP synthase (four protons for one ATP), encoded by 742820.3.peg.784 and 742820.3.peg.785 and 742820.3.peg.786 and 742820.3.peg.787 and 742820.3.peg.788 and 742820.3.peg.789 and 742820.3.peg.790 and 742820.3.peg.791.
- 0.0078094 acyl carrier protein + 0.092476 Peptidoglycan polymer (n subunits) + 0.50006 L-alanine + 0.0078094 S-Adenosyl-L-methionine + 0.28827 L-argininium(1+) + 0.23468 L-asparagine + 0.23468 L-aspartate(1-) + 40.1701 ATP + 0.0078094 calcium(2+) + 0.0078094 Chloride + 0.0078094 CoA + 0.0078094 Co2+ + 0.12988 CTP + 0.0078094 Cu2+ + 0.08898 L-cysteine + 0.88339 dCTP + 0.88339 dGTP + DNA replication + 0.0078094 FAD + 0.0078094 Fe2+ + 0.0078094 Fe3+ + 0.25601 L-glutamine + 0.25601 L-glutamate(1-) + 0.5958 Glycine + 0.2091 GTP + 34.7965 H2O + 0.092623 L-histidine + 0.28255 L-isoleucine + 0.0078094 potassium + 0.43866 L-leucine + 0.33355 L-lysinium(1+) + 0.14934 L-methionine + 0.0078094 magnesium + 0.0078094 Mn2+ + 0.0078094 NAD+ + 0.0078094 NADP+ + 0.18056 L-phenylalanine + 0.21543 L-proline + Protein biosynthesis + 0.0078094 Pyridoxal 5-phosphate + 0.0078094 Riboflavin + RNA transcription + 0.2097 L-serine + 0.0078094 sulfate + 0.24665 L-threonine + 0.055157 L-tryptophan + 0.13425 L-tyrosine + 0.092476 Undecaprenyl diphosphate + 0.14027 UTP + 0.4116 L-valine + 0.0078094 Zinc → 0.092476 Peptidoglycan polymer (n-1 subunits) + 40 ADP + 0.0078094 apoprotein + Produced biomass + 0.86055 dATP + 0.86055 dTTP + 40 H+ + 39.9922 phosphate + 0.60372 Diphosphate in the cytosol. biomass528, no gene assigned.

Genes: 742820.3.peg.784, 742820.3.peg.785, 742820.3.peg.786, 742820.3.peg.787, 742820.3.peg.788, 742820.3.peg.789, 742820.3.peg.790, 742820.3.peg.791